Cardiolipin Biosynthesis CL(18:1(9Z)/22:6(4Z,7Z,10Z,13Z,16Z,19Z)/22:5(7Z,10Z,13Z,16Z,19Z)/18:1(9Z)) (SMP0079450, PW080466)

Organism: Bos taurus
Category: Metabolic
Propagated by homology from PW030129

Summary:
Cardiolipin (CL) is an important component of the inner mitochondrial membrane where it constitutes about 20% of the total lipid composition. It is essential for the optimal function of numerous enzymes that are involved in mitochondrial energy metabolism. (Wikipedia) Cardiolipin biosynthesis occurs mainly in the mitochondria, but there also exists an alternative synthesis route for CDP-diacylglycerol that takes place in the endoplasmic reticulum. This second route may supplement this pathway. All membrane-localized enzymes are coloured dark green in the image. First, dihydroxyacetone phosphate (or glycerone phosphate) from glycolysis is used by the cytosolic enzyme glycerol-3-phosphate dehydrogenase [NAD(+)] to synthesize sn-glycerol 3-phosphate. Second, the mitochondrial outer membrane enzyme glycerol-3-phosphate acyltransferase esterifies an acyl-group to the sn-1 position of sn-glycerol 3-phosphate to form 1-acyl-sn-glycerol 3-phosphate (lysophosphatidic acid or LPA). Third, the enzyme 1-acyl-sn-glycerol-3-phosphate acyltransferase converts LPA into phosphatidic acid (PA or 1,2-diacyl-sn-glycerol 3-phosphate) by esterifying an acyl-group to the sn-2 position of the glycerol backbone. PA is then transferred to the inner mitochondrial membrane to continue cardiolipin synthesis. Fourth, magnesium-dependent phosphatidate cytidylyltransferase catalyzes the conversion of PA into CDP-diacylglycerol. Fifth, CDP-diacylglycerol--glycerol-3-phosphate 3-phosphatidyltransferase synthesizes phosphatidylglycerophosphate (PGP). Sixth, phosphatidylglycerophosphatase and protein-tyrosine phosphatase dephosphorylates PGP to form phosphatidylglycerol (PG). Last, cardiolipin synthase catalyzes the synthesis of cardiolipin by transferring a phosphatidyl group from a second CDP-diacylglycerol to PG. It requires a divalent metal cation cofactor.

Steps:
1. NADH + Dihydroxyacetone phosphate + Hydrogen Ion => NAD + Glycerol 3-phosphate; enzyme: Glycerol-3-phosphate dehydrogenase [NAD(+)], cytoplasmic (GPD1)
2. Oleoyl-CoA + Glycerol 3-phosphate => Coenzyme A + LPA(18:1(9Z)/0:0); enzyme: Dihydroxyacetone phosphate acyltransferase (GNPAT)
3. Docosahexaenoyl-CoA + LPA(18:1(9Z)/0:0) => Coenzyme A + PA(18:1(9Z)/22:6(4Z,7Z,10Z,13Z,16Z,19Z)); enzyme: 1-acyl-sn-glycerol-3-phosphate acyltransferase delta (AGPAT4)
4. Transport: PA(18:1(9Z)/22:6(4Z,7Z,10Z,13Z,16Z,19Z)) [Mitochondrial Outer Membrane] => PA(18:1(9Z)/22:6(4Z,7Z,10Z,13Z,16Z,19Z)) [Mitochondrial Inner Membrane]
5. Cytidine triphosphate + PA(18:1(9Z)/22:6(4Z,7Z,10Z,13Z,16Z,19Z)) => CDP-DG(18:1(9Z)/22:6(4Z,7Z,10Z,13Z,16Z,19Z)) + Pyrophosphate; enzyme: Phosphatidate cytidylyltransferase 2 (CDS2); EC 2.7.7.41
6. CDP-DG(18:1(9Z)/22:6(4Z,7Z,10Z,13Z,16Z,19Z)) + Glycerol 3-phosphate => Cytidine monophosphate + PGP(18:1(9Z)/22:6(4Z,7Z,10Z,13Z,16Z,19Z)); enzyme: CDP-diacylglycerol--glycerol-3-phosphate 3-phosphatidyltransferase, mitochondrial (PGS1); EC 2.7.8.5
7. Water + PGP(18:1(9Z)/22:6(4Z,7Z,10Z,13Z,16Z,19Z)) => PG(18:1(9Z)/22:6(4Z,7Z,10Z,13Z,16Z,19Z)) + Phosphate; enzyme: Protein tyrosine phosphatase, mitochondrial 1 (PTPMT1)
8. CDP-DG(22:5(7Z,10Z,13Z,16Z,19Z)/18:1(9Z)) + PG(18:1(9Z)/22:6(4Z,7Z,10Z,13Z,16Z,19Z)) => Cytidine monophosphate + CL(18:1(9Z)/22:6(4Z,7Z,10Z,13Z,16Z,19Z)/22:5(7Z,10Z,13Z,16Z,19Z)/18:1(9Z)); enzyme: CRLS1 protein (CRLS1)

Linked pathways:
Glycolysis via Dihydroxyacetone phosphate

Proteins:
Glycerol-3-phosphate dehydrogenase [NAD(+)], cytoplasmic (GPD1, Q5EA88); Phosphatidate cytidylyltransferase 2 (CDS2, A0JNC1); Dihydroxyacetone phosphate acyltransferase (GNPAT, A4IF87); CDP-diacylglycerol--glycerol-3-phosphate 3-phosphatidyltransferase, mitochondrial (PGS1, Q2KJ28); CRLS1 protein (CRLS1, A5PJS7); Protein tyrosine phosphatase, mitochondrial 1 (PTPMT1, Q2NKZ7); 1-acyl-sn-glycerol-3-phosphate acyltransferase delta (AGPAT4, Q5E9R2)

Metabolites:
CDP-DG(18:1(9Z)/22:6(4Z,7Z,10Z,13Z,16Z,19Z)); CDP-DG(22:5(7Z,10Z,13Z,16Z,19Z)/18:1(9Z)); CL(18:1(9Z)/22:6(4Z,7Z,10Z,13Z,16Z,19Z)/22:5(7Z,10Z,13Z,16Z,19Z)/18:1(9Z)); Coenzyme A; Cytidine monophosphate; Cytidine triphosphate; Dihydroxyacetone phosphate; Docosahexaenoyl-CoA; Glycerol 3-phosphate; Hydrogen Ion; LPA(18:1(9Z)/0:0); NAD; NADH; Oleoyl-CoA; PA(18:1(9Z)/22:6(4Z,7Z,10Z,13Z,16Z,19Z)); PG(18:1(9Z)/22:6(4Z,7Z,10Z,13Z,16Z,19Z)); PGP(18:1(9Z)/22:6(4Z,7Z,10Z,13Z,16Z,19Z)); Phosphate; Pyrophosphate; Water

References:
PMID 22409430